Folate metabolism in Streptococcus pneumoniae 2071004
Subsystem of AGORA2 Streptococcus pneumoniae 2071004, a genome-scale metabolic model of Streptococcus pneumoniae 2071004, version 2.01. It holds 23 reactions and 17 genes.

- chorismate + L-glutamine -> 4-amino-4-deoxychorismate + L-glutamate in the cytosol. 4-amino-4-deoxychorismate synthase (EC 2.6.1.85), encoded by 914135.3.1715_21.peg or 914135.3.643_22.peg. MetaNetX MNXR30623.
- 4-amino-4-deoxychorismate -> 4-Aminobenzoate + proton + Pyruvate in the cytosol. 4-aminobenzoate synthase (EC 4.1.3.38), encoded by 914135.3.643_22.peg. MetaNetX MNXR467.
- 2-Amino-4-hydroxy-6-hydroxymethyl-7,8-dihydropteridine + 4-Aminobenzoate -> Dihydropteroate + Water in the cytosol. dihydropteroate synthase (EC 2.5.1.15), encoded by AMCSP07_RS04675. MetaNetX MNXR1587.
- ATP + Dihydropteroate + L-glutamate -> ADP + 7,8-Dihydrofolate + proton + hydrogenphosphate in the cytosol. dihydrofolate synthase (EC 6.3.2.12), encoded by 914135.3.190_11_19.peg or 914135.3.284_11_19.peg. MetaNetX MNXR32670.
- 7,8-Dihydrofolate + Nicotinamide adenine dinucleotide phosphate <-> Folate + Nicotinamide adenine dinucleotide phosphate - reduced in the cytosol. dihydrofolate reductase (EC 1.5.1.3), encoded by AMCSP07_RS10335. MetaNetX MNXR2269.
- 7,8-Dihydrofolate + proton + Nicotinamide adenine dinucleotide phosphate - reduced <-> Nicotinamide adenine dinucleotide phosphate + 5,6,7,8-Tetrahydrofolate in the cytosol. Dihydrofolate Reductase (EC 1.5.1.3), encoded by 914135.3.1490_12.peg. Rhea 15012; KEGG R00939; MetaNetX MNXR97401.
- ATP + L-glutamate + 5,6,7,8-Tetrahydrofolate -> ADP + proton + hydrogenphosphate + Tetrahydrofolyl-[Glu](2) in the cytosol. TetrahydrofolateL-glutamate gamma-ligase (ADP-forming) (EC 6.3.2.17), encoded by 914135.3.190_11_19.peg or 914135.3.284_11_19.peg. MetaNetX MNXR82872.
- ATP + Formate + 5,6,7,8-Tetrahydrofolate -> 10-Formyltetrahydrofolate + ADP + hydrogenphosphate in the cytosol. Formate-Tetrahydrofolate Ligase (EC 6.3.2.17), encoded by AMCSP07_RS08740. MetaNetX MNXR2319.
- 10-Formyltetrahydrofolate + ATP + 4 L-glutamate -> 10-formyltetrahydrofolate-[Glu](5) + ADP + 3 Water + proton + hydrogenphosphate in the cytosol. Folylpolyglutamate Synthetase (10Fthf) (EC 6.3.2.17), encoded by (AMCSP07_RS04680 or AMCSP07_RS04220) and (AMCSP07_RS04680 or AMCSP07_RS04220). MetaNetX MNXR81305.
- Water + 5,10-Methenyltetrahydrofolate <-> 10-Formyltetrahydrofolate + proton in the cytosol. Methenyltetrahydrofolate Cyclohydrolase (EC 3.5.4.9), encoded by AMCSP07_RS08740 or (AMCSP07_RS06985 and AMCSP07_RS06985). Rhea 23703; KEGG R01655; MetaNetX MNXR101748.
- 2-Amino-4-hydroxy-6-hydroxymethyl-7,8-dihydropteridine diphosphate + 4-Aminobenzoate -> Dihydropteroate + Diphosphate in the cytosol. dihydropteroate synthase (EC 2.5.1.15), encoded by 914135.3.283.peg. MetaNetX MNXR69004.
- meso-2,6-Diaminoheptanedioate + Water + Nicotinamide adenine dinucleotide phosphate <-> proton + L-2-Amino-6-oxopimelate + Nicotinamide adenine dinucleotide phosphate - reduced + Ammonium in the cytosol. Meso-diaminopimelate D-dehydrogenase (EC 1.4.1.16), encoded by 914135.3.1883.peg. MetaNetX MNXR93769.
- 7,8-dihydroneopterin 3-triphosphate(4-) + Water -> Dihydroneopterin monophosphate + proton + Diphosphate in the cytosol. Dihydroneopterin triphosphate pyrophosphatase (EC 3.6.1.-), no gene assigned. MetaNetX MNXR1717.
- Dihydroneopterin monophosphate + Water -> Dihydroneopterin + hydrogenphosphate in the cytosol. Dihydroneopterin monophosphate dephosphorylase (EC 3.6.1.-), no gene assigned. MetaNetX MNXR1716.
- Dihydroneopterin -> 2-Amino-4-hydroxy-6-hydroxymethyl-7,8-dihydropteridine + glycolaldehyde in the cytosol. dihydroneopterin aldolase (EC 4.1.2.25), encoded by 914135.3.286_7.peg. MetaNetX MNXR1567.
- 2-Amino-4-hydroxy-6-hydroxymethyl-7,8-dihydropteridine + ATP -> 2-Amino-4-hydroxy-6-hydroxymethyl-7,8-dihydropteridine diphosphate + AMP + proton in the cytosol. 2-amino-4-hydroxy-6-hydroxymethyldihydropteridine diphosphokinase (EC 2.7.6.3), encoded by 914135.3.286_7.peg. MetaNetX MNXR55638.
- 5-formyltetrahydrofolate(2-) + ATP -> ADP + 5,10-Methenyltetrahydrofolate + hydrogenphosphate in the cytosol. 5-Formethyltetrahydrofolate Cyclo-Ligase (EC 6.3.3.2), encoded by AMCSP07_RS12950. Rhea 10491; KEGG R02301; MetaNetX MNXR99668.
- 5,10-Methylenetetrahydrofolate + Nicotinamide adenine dinucleotide phosphate <-> 5,10-Methenyltetrahydrofolate + Nicotinamide adenine dinucleotide phosphate - reduced in the cytosol. Methylenetetrahydrofolate Dehydrogenase (NADP) (EC 1.5.1.5), encoded by AMCSP07_RS06985 and AMCSP07_RS06985. Rhea 22815; KEGG R01220; MetaNetX MNXR101749.
- 5-Methyltetrahydrofolate + Nicotinamide adenine dinucleotide phosphate <-> 2 proton + 5,10-Methylenetetrahydrofolate + Nicotinamide adenine dinucleotide phosphate - reduced in the cytosol. methylenetetrahydrofolate reductase NADPH2 (EC 1.5.1.20), encoded by AMCSP07_RS05980. MetaNetX MNXR3645.
- GTP + Water -> Formamidopyrimidine nucleoside triphosphate in the cytosol. GTP 7, 8-8, 9-Dihydrolase (EC 3.5.4.16), encoded by AMCSP07_RS04685. MetaNetX MNXR2834.
- Formamidopyrimidine nucleoside triphosphate + Water -> 2,5-Diaminopyrimidine nucleoside triphosphate + Formate + proton in the cytosol. Formamidopyrimidine Nucleoside Triphosphate 7, 8-8, 9-Dihydrolase (EC 3.5.4.16), encoded by AMCSP07_RS04685. MetaNetX MNXR85297.
- 2,5-Diaminopyrimidine nucleoside triphosphate -> 2,5-Diamino-6-(5-triphosphoryl-3,4-trihydroxy-2-oxopentyl)- amino-4-oxopyrimidine in the cytosol. GTP 7, 8-8, 9-Dihydrolase (EC 3.5.4.16), encoded by AMCSP07_RS04685. MetaNetX MNXR74388.
- 7,8-dihydroneopterin 3-triphosphate(4-) + Water -> 2,5-Diamino-6-(5-triphosphoryl-3,4-trihydroxy-2-oxopentyl)- amino-4-oxopyrimidine in the cytosol. 2-Amino-4-Hydroxy-6- (Erythro-1, 2, 3-Trihydroxypropyl) Dihydropteridine Triphosphate 7, 8-8, 9-Dihydrolase (EC 3.5.4.16), encoded by AMCSP07_RS04685. MetaNetX MNXR74304.

Genes: 914135.3.643_22.peg, 914135.3.1715_21.peg, 914135.3.1883.peg, AMCSP07_RS10335, 914135.3.1490_12.peg, 914135.3.190_11_19.peg, 914135.3.284_11_19.peg, 914135.3.286_7.peg, AMCSP07_RS04675, 914135.3.283.peg, AMCSP07_RS04680, AMCSP07_RS04220, AMCSP07_RS12950, AMCSP07_RS08740, AMCSP07_RS05980, AMCSP07_RS06985, AMCSP07_RS04685